Organism: Prevotella albensis DSM 11370 = JCM 12258
Category: Metabolite Pathway / Metabolic
Propagated by homology from SMP0000940

Summary
The sulfur metabolism pathway starts in three possible ways. The first is the uptake of sulfate through an active transport reaction via a sulfate transport system containing an ATP-binding protein which hydrolyses ATP. Sulfate is converted by the sulfate adenylyltransferase enzymatic complex to adenosine phosphosulfate through the addition of adenine from a molecule of ATP, along with one phosphate group. Adenosine phosphosulfate is further converted to phoaphoadenosine phosphosulfate through an ATP hydrolysis and dehydrogenation reaction by the adenylyl-sulfate kinase. Phoaphoadenosine phosphosulfate is finally dehydrogenated and converted to sulfite by phosphoadenosine phosphosulfate reductase. This reaction requires magnesium, and adenosine 3',5'-diphosphate is the bi-product. A thioredoxin is also oxidized. Sulfite can also be produced from the dehydrogenation of cyanide along with the conversion of thiosulfate to thiocyanate by the thiosulfate sulfurtransferase enzymatic complex. Sulfite next undergoes a series of reactions that lead to the production of pyruvic acid, which is a precursor for pathways such as gluconeogenesis. The first reaction in this series is the conversion of sulfite to hydrogen sulfide through hygrogenation and the deoxygenation of sulfite to form a water molecule. The reaction is catalyzed by the sulfite reductase [NADPH] flavoprotein alpha and beta components. Siroheme, 4Fe-4S, flavin mononucleotide, and FAD function as cofactors or prosthetic groups. Hydrogen sulfide next undergoes dehydrogenation in a reversible reaction to form L-Cysteine and acetic acid, via the cysteine synthase complex and the coenzyme pyridoxal 5'-phosphate. L-Cysteine is dehydrogenated and converted to 2-aminoacrylic acid (a bronsted acid) and hydrogen sulfide(which may be reused) by a larger enzymatic complex composed of cysteine synthase A/B, protein malY, cystathionine-β-lyase, and tryptophanase, along with the coenzyme pyridoxal 5'-phosphate. 2-aminoacrylic acid isomerizes to 2-iminopropanoate, which along with a water molecule and a hydrogen ion is lastly converted to pyruvic acid and ammonium in a spontaneous fashion. The second possible initial starting point for sulfur metabolism is the import of taurine(an alternate sulfur source) into the cytoplasm via the taurine ABC transporter complex. Taurine, oxoglutaric acid, and oxygen are converted to sulfite by the alpha-ketoglutarate-dependent taurine dioxygenase. Carbon dioxide, succinic acid, and aminoacetaldehyde are bi-products of this reaction. Sulfite next enters pyruvic acid synthesis as already described. The third variant of sulfur metabolism starts with the import of an alkyl sulfate, in this case 1-butanesulfonate, into the cytoplasm via an aliphatic sulfonate ABC transporter complex which hydrolyses ATP. 1-butanesulfonate is dehydrogenated and along with oxygen is converted to sulfite and betaine aldehyde by the FMNH2-dependent alkanesulfonate monooxygenase enzyme. Water and flavin mononucleotide(which is used in a subsequent reaction as a prosthetic group) are also produced. Sulfite is next converted to pyruvic acid by the process already described.

Pathway: Sulfur Metabolism (Butanesulfonate) (SMP0442688)